fumarateanerobicNO3 (SBRG/MetPath): Murein Recycling
Organism: Escherichia coli str. K-12 substr. MG1655
38 reactions and 29 genes.

reaction | equation | compartment | EC | gene rule | PMID
ALAALAD: D-alanine-D-alanine dipeptidase | D-Alanyl-D-alanine + H2O => 2 D-Alanine | cytosol | 3.4.13.22 | ddpX | -
MDDEP2pp: Murein D,D-endopeptidase (murein3px4p) (periplasm) | H2O + Two disacharide linked murein units, tripeptide crosslinked tetrapeptide (A2pm->D-ala) (middle of chain) => Two linked disacharide tetrapeptide and tripeptide murein units (uncrosslinked, middle of chain) | periplasm | - | dacB or mepA or pbpG | -
MLTGY2pp: Murein lytic transglycosylase (murein4p3p) (periplasm) | Two linked disacharide tetrapeptide and tripeptide murein units (uncrosslinked, middle of chain) => N-Acetyl-D-glucosamine(anhydrous)N-Acetylmuramyl-tripeptide + N-Acetyl-D-glucosamine(anhydrous)N-Acetylmuramyl-tetrapeptide | periplasm | - | emtA or mltF or mltC or slt or mltA or mltB | -
AGM3PApp: N-Acetyl-D-glucosamine(anhydrous)N-Acetylmuramyl-tripeptide amidase (periplasm) | N-Acetyl-D-glucosamine(anhydrous)N-Acetylmuramyl-tripeptide + H2O => L-alanine-D-glutamate-meso-2,6-diaminoheptanedioate + N-Acetyl-D-glucosamine(anhydrous)N-Acetylmuramic acid | periplasm | - | amiA or amiC or amiB | -
3PEPTabcpp: Tripeptide (LalaDgluMdap) transport via ABC system (periplasm) | ATP [cytosol] + H2O [cytosol] + L-alanine-D-glutamate-meso-2,6-diaminoheptanedioate [periplasm] => L-alanine-D-glutamate-meso-2,6-diaminoheptanedioate [cytosol] + ADP [cytosol] + H+ [cytosol] + Phosphate [cytosol] | several | - | mppA and oppB and oppC and oppD and oppF | -
LADGMDH: L-alanyl-gamma-D-glutamyl-meso-diaminopimelate hydrolase | L-alanine-D-glutamate-meso-2,6-diaminoheptanedioate + H2O => Meso-2,6-Diaminoheptanedioate + L-alanine-D-glutamate | cytosol | - | mpaA | -
ALAGLUE: L-alanyl-gamma-glutamate epimerase | L-alanine-D-glutamate <=> L-alanine-L-glutamate | cytosol | 5.1.1.20 | ycjG | -
LALGP: L-alanyl-gamma-L-glutamate peptidase | L-alanine-L-glutamate + H2O => L-Alanine + L-Glutamate | cytosol | 3.4.13.18 | pepD | -
UM3PL: UDP-N-acetylmuramate:L-alanyl-gamma-D-glutamyl-meso-diaminopimelate ligase | L-alanine-D-glutamate-meso-2,6-diaminoheptanedioate + ATP + UDP-N-acetylmuramate => ADP + H+ + Phosphate + UDP-N-acetylmuramoyl-L-alanyl-D-gamma-glutamyl-meso-2,6-diaminopimelate | cytosol | - | mpl | -
AGMt2pp: GlcNAc-anhMurNAc transport in via proton symport (periplasm) | N-Acetyl-D-glucosamine(anhydrous)N-Acetylmuramic acid [periplasm] + H+ [periplasm] => N-Acetyl-D-glucosamine(anhydrous)N-Acetylmuramic acid [cytosol] + H+ [cytosol] | several | - | ampG | -
AGMH: N-Acetyl-D-glucosamine(anhydrous)N-Acetylmuramyl beta -1,4-N-acetylglucosaminidase | N-Acetyl-D-glucosamine(anhydrous)N-Acetylmuramic acid + H2O => N-Acetyl-D-glucosamine + 1,6-anhydrous-N-Acetylmuramate | cytosol | - | nagZ | -
ACGAMK: N-acetylglucosamine kinase | N-Acetyl-D-glucosamine + ATP => N-Acetyl-D-glucosamine 6-phosphate + ADP + H+ | cytosol | 2.7.1.59 | nagK | -
ANHMK: 1,6-anhydrous-N-Acetylmuramate kinase | 1,6-anhydrous-N-Acetylmuramate + ATP + H2O => N-acetylmuramate 6-phosphate + ADP + H+ | cytosol | - | anmK | -
AGM3Pt2pp: GlcNAc-anhMurNAc tripeptide transport in via proton symport (periplasm) | N-Acetyl-D-glucosamine(anhydrous)N-Acetylmuramyl-tripeptide [periplasm] + H+ [periplasm] => N-Acetyl-D-glucosamine(anhydrous)N-Acetylmuramyl-tripeptide [cytosol] + H+ [cytosol] | several | - | ampG | -
AGM3PA: N-Acetyl-D-glucosamine(anhydrous)N-Acetylmuramyl-tripeptide amidase | N-Acetyl-D-glucosamine(anhydrous)N-Acetylmuramyl-tripeptide + H2O => L-alanine-D-glutamate-meso-2,6-diaminoheptanedioate + N-Acetyl-D-glucosamine(anhydrous)N-Acetylmuramic acid | cytosol | - | ampD | -
AGM3PH: N-Acetyl-D-glucosamine(anhydrous)N-Acetylmuramyl-tripeptide beta -1,4-N-acetylglucosaminidase | N-Acetyl-D-glucosamine(anhydrous)N-Acetylmuramyl-tripeptide + H2O => N-Acetyl-D-glucosamine + 1,6-anhydrous-N-Acetylmuramyl-tripeptide | cytosol | - | nagZ | -
AM3PA: Anhydrous-N-Acetylmuramyl-tripeptide amidase | 1,6-anhydrous-N-Acetylmuramyl-tripeptide + H2O => L-alanine-D-glutamate-meso-2,6-diaminoheptanedioate + 1,6-anhydrous-N-Acetylmuramate | cytosol | - | ampD | -
AGM4PApp: N-Acetyl-D-glucosamine(anhydrous)N-Acetylmuramyl-tetrapeptide amidase (periplasm) | N-Acetyl-D-glucosamine(anhydrous)N-Acetylmuramyl-tetrapeptide + H2O => L-alanine-D-glutamate-meso-2,6-diaminoheptanedioate-D-alanine + N-Acetyl-D-glucosamine(anhydrous)N-Acetylmuramic acid | periplasm | - | amiA or amiC or amiB | -
4PCPpp: Tetrapeptide L,D-carboxypeptidase (periplasm) | L-alanine-D-glutamate-meso-2,6-diaminoheptanedioate-D-alanine + H2O => L-alanine-D-glutamate-meso-2,6-diaminoheptanedioate + D-Alanine | periplasm | - | - | -
4PEPTabcpp: Tetrapeptide (LalaDgluMdapDala) transport via ABC system (periplasm) | ATP [cytosol] + H2O [cytosol] + L-alanine-D-glutamate-meso-2,6-diaminoheptanedioate-D-alanine [periplasm] => L-alanine-D-glutamate-meso-2,6-diaminoheptanedioate-D-alanine [cytosol] + ADP [cytosol] + H+ [cytosol] + Phosphate [cytosol] | several | - | oppA and oppB and oppC and oppD and oppF | -
4PCP: Tetrapeptide L,D-carboxypeptidase | L-alanine-D-glutamate-meso-2,6-diaminoheptanedioate-D-alanine + H2O => L-alanine-D-glutamate-meso-2,6-diaminoheptanedioate + D-Alanine | cytosol | - | ldcA | -
UM4PL: UDP-N-acetylmuramate:L-alanyl-gamma-D-glutamyl-meso-diaminopimelate-D-alanine ligase | L-alanine-D-glutamate-meso-2,6-diaminoheptanedioate-D-alanine + ATP + UDP-N-acetylmuramate => ADP + H+ + Phosphate + UDP-N-acetylmuramoyl-L-alanyl-D-gamma-glutamyl-meso-2,6-diaminopimelate-D-alanine | cytosol | - | mpl | -
UM4PCP: UDP-N-acetylmuramoyl-L-alanyl-D-gamma-glutamyl-meso-2,6-diaminopimelate-D-alanine L,D-carboxypeptidase | H2O + UDP-N-acetylmuramoyl-L-alanyl-D-gamma-glutamyl-meso-2,6-diaminopimelate-D-alanine => D-Alanine + UDP-N-acetylmuramoyl-L-alanyl-D-gamma-glutamyl-meso-2,6-diaminopimelate | cytosol | - | ldcA | -
AGM4PCPpp: N-Acetyl-D-glucosamine(anhydrous)N-Acetylmuramyl-tetrapeptide L,D-carboxypeptidase (periplasmic) | N-Acetyl-D-glucosamine(anhydrous)N-Acetylmuramyl-tetrapeptide + H2O => D-Alanine + N-Acetyl-D-glucosamine(anhydrous)N-Acetylmuramyl-tripeptide | periplasm | - | - | -
AGM4Pt2pp: GlcNAc-anhMurNAc tetrapeptide transport in via proton symport (periplasm) | N-Acetyl-D-glucosamine(anhydrous)N-Acetylmuramyl-tetrapeptide [periplasm] + H+ [periplasm] => N-Acetyl-D-glucosamine(anhydrous)N-Acetylmuramyl-tetrapeptide [cytosol] + H+ [cytosol] | several | - | ampG | -
AGM4PA: N-Acetyl-D-glucosamine(anhydrous)N-Acetylmuramyl-tetrapeptide amidase | N-Acetyl-D-glucosamine(anhydrous)N-Acetylmuramyl-tetrapeptide + H2O => L-alanine-D-glutamate-meso-2,6-diaminoheptanedioate-D-alanine + N-Acetyl-D-glucosamine(anhydrous)N-Acetylmuramic acid | cytosol | - | ampD | -
AGM4PCP: N-Acetyl-D-glucosamine(anhydrous)N-Acetylmuramyl-tetrapeptide L,D-carboxypeptidase | N-Acetyl-D-glucosamine(anhydrous)N-Acetylmuramyl-tetrapeptide + H2O => D-Alanine + N-Acetyl-D-glucosamine(anhydrous)N-Acetylmuramyl-tripeptide | cytosol | - | ldcA | -
AGM4PH: N-Acetyl-D-glucosamine(anhydrous)N-Acetylmuramyl-tetrapeptide beta -1,4-N-acetylglucosaminidase | N-Acetyl-D-glucosamine(anhydrous)N-Acetylmuramyl-tetrapeptide + H2O => N-Acetyl-D-glucosamine + 1,6-anhydrous-N-Acetylmuramyl-tetrapeptide | cytosol | - | nagZ | -
AM4PA: Anhydrous-N-Acetylmuramyl-tetrapeptide amidase | 1,6-anhydrous-N-Acetylmuramyl-tetrapeptide + H2O => L-alanine-D-glutamate-meso-2,6-diaminoheptanedioate-D-alanine + 1,6-anhydrous-N-Acetylmuramate | cytosol | - | ampD | -
AM4PCP: Anhydrous-N-Acetylmuramyl-tetrapeptide L,D-carboxypeptidase | 1,6-anhydrous-N-Acetylmuramyl-tetrapeptide + H2O => D-Alanine + 1,6-anhydrous-N-Acetylmuramyl-tripeptide | cytosol | - | ldcA | -
MDDEP3pp: Murein D,D-endopeptidase (murein5px4p) (periplasm) | H2O + Two disacharide linked murein units, pentapeptide crosslinked tetrapeptide (A2pm->D-ala) (middle of chain) => Two linked disacharide pentapeptide and tetrapeptide murein units (uncrosslinked, middle of chain) | periplasm | - | dacB or mepA or pbpG | -
MDDEP4pp: Murein D,D-endopeptidase (murein4px4px4p) (periplasm) | H2O + Three disacharide linked murein units (tetrapeptide crosslinked tetrapeptide (A2pm->D-ala) & tetrapeptide corsslinked tetrapeptide (A2pm->D-ala)) (middle of chain) => Three disacharide linked murein units (tetrapeptide crosslinked tetrapeptide (A2pm->D-ala), one uncrosslinked tetrapaptide) (middle of chain) | periplasm | - | dacB or mepA or pbpG | -
MLTGY4pp: Murein lytic transglycosylase (murein4px4p4p) (periplasm) | Three disacharide linked murein units (tetrapeptide crosslinked tetrapeptide (A2pm->D-ala), one uncrosslinked tetrapaptide) (middle of chain) => N-Acetyl-D-glucosamine(anhydrous)N-Acetylmuramyl-tetrapeptide + Two disacharide linked murein units, tetrapeptide corsslinked tetrapeptide (A2pm->D-ala) (middle of chain) | periplasm | - | mltB or emtA or mltC or mltF or slt or mltA | -
MDDEP1pp: Murein D,D-endopeptidase (murein4px4p) (periplasm) | H2O + Two disacharide linked murein units, tetrapeptide corsslinked tetrapeptide (A2pm->D-ala) (middle of chain) => Two linked disacharide tetrapeptide murein units (uncrosslinked, middle of chain) | periplasm | - | dacB or mepA or pbpG | -
MLTGY1pp: Murein lytic transglycosylase (murein4p4p) (periplasm) | Two linked disacharide tetrapeptide murein units (uncrosslinked, middle of chain) => 2 N-Acetyl-D-glucosamine(anhydrous)N-Acetylmuramyl-tetrapeptide | periplasm | - | mltF or mltC or slt or mltA or mltB or emtA | -
MLDEP1pp: Murein L,D-endopeptidase (murein3px3p) (periplasm) | H2O + Two disacharide linked murein units, tripeptide crosslinked tripeptide (A2pm->A2pm) (middle of chain) => Two linked disacharide tripeptide murein units (uncrosslinked, middle of chain) | periplasm | - | - | -
MLTGY3pp: Murein lytic transglycosylase (murein3p3p) (periplasm) | Two linked disacharide tripeptide murein units (uncrosslinked, middle of chain) => 2 N-Acetyl-D-glucosamine(anhydrous)N-Acetylmuramyl-tripeptide | periplasm | - | emtA or mltC or mltF or slt or mltA or mltB | -
MLDEP2pp: Murein L,D-endopeptidase (murein5px3p) (periplasm) | H2O + Two disacharide linked murein units, pentapeptide corsslinked tripeptide (A2pm->A2pm) (middle of chain) => Two linked disacharide pentapeptide and tripeptide murein units (uncrosslinked, middle of chain) | periplasm | - | - | -

Genes: mppA, oppB, oppC, oppD, oppF, ldcA, oppA, nagK, ampD, amiA, amiC, amiB, nagZ, ampG, ddpX, ycjG, anmK, mpaA, pepD, dacB, mepA, pbpG, mltF, mltC, slt, mltA, mltB, emtA, mpl